Pathway: Carbon metabolism - Bradyrhizobium sp. BWC-3-1
KEGG pathway brah01200
Organism: Bradyrhizobium sp. BWC-3-1
Projected from a reference pathway through KEGG orthologs, so not all of it need apply to this organism.
Only part of this genome's gene assignments is listed here.
Class: Pathway map

Pentose phosphate pathway (Pentose phosphate cycle) (module M00004, partly present)
1. beta-D-Glucose 6-phosphate => D-Glucono-1,5-lactone 6-phosphate. Reaction R02736 or R10907.
2. D-Glucono-1,5-lactone 6-phosphate => 6-Phospho-D-gluconate. Reaction R02035.
3. 6-Phospho-D-gluconate => D-Ribulose 5-phosphate. 6-Phospho-D-gluconate + NADP+ <=> D-Ribulose 5-phosphate + CO2 + NADPH + H+ (R01528, EC 1.1.1.44). Catalysed by 6-phosphogluconate dehydrogenase: gnd (RX329_10395). Alternatively: 6-Phospho-D-gluconate + NAD+ <=> D-Ribulose 5-phosphate + CO2 + NADH + H+ (R10221, EC 1.1.1.343). Catalysed by 6-phosphogluconate dehydrogenase: gnd.
4. D-Ribulose 5-phosphate <=> D-Xylulose 5-phosphate. Reaction R01529.
5. From the product of step 3: D-Ribulose 5-phosphate <=> D-Ribose 5-phosphate. D-Ribose 5-phosphate <=> D-Ribulose 5-phosphate (R01056, EC 5.3.1.6). Catalysed by ribose 5-phosphate isomerase A: rpiA (RX329_27185).
6. D-Ribose 5-phosphate + D-Xylulose 5-phosphate <=> Sedoheptulose 7-phosphate + D-Glyceraldehyde 3-phosphate. Sedoheptulose 7-phosphate + D-Glyceraldehyde 3-phosphate <=> D-Ribose 5-phosphate + D-Xylulose 5-phosphate (R01641, EC 2.2.1.1). Catalysed by transketolase: tkt (RX329_33380).
7. Sedoheptulose 7-phosphate + D-Glyceraldehyde 3-phosphate <=> D-Erythrose 4-phosphate + D-Fructose 6-phosphate. Reaction R08575.
8. D-Erythrose 4-phosphate + D-Xylulose 5-phosphate <=> D-Fructose 6-phosphate + D-Glyceraldehyde 3-phosphate. D-Fructose 6-phosphate + D-Glyceraldehyde 3-phosphate <=> D-Erythrose 4-phosphate + D-Xylulose 5-phosphate (R01067, EC 2.2.1.1). Catalysed by transketolase: tkt.
9. D-Fructose 6-phosphate <=> alpha-D-Glucose 6-phosphate. Reaction R13199.
10. alpha-D-Glucose 6-phosphate => beta-D-Glucose 6-phosphate. Reaction R02739.

Glycolysis, core module involving three-carbon compounds (module M00002, partly present)
1. Glycerone phosphate <=> D-Glyceraldehyde 3-phosphate. D-Glyceraldehyde 3-phosphate <=> Glycerone phosphate (R01015, EC 5.3.1.1). Catalysed by triosephosphate isomerase (TIM): tpiA (RX329_21530).
2. D-Glyceraldehyde 3-phosphate <=> 3-Phospho-D-glyceroyl phosphate. D-Glyceraldehyde 3-phosphate + Orthophosphate + NAD+ <=> 3-Phospho-D-glyceroyl phosphate + NADH + H+ (R01061, EC 1.2.1.12). Catalysed by glyceraldehyde 3-phosphate dehydrogenase (phosphorylating): gap (RX329_38445).
3. 3-Phospho-D-glyceroyl phosphate <=> 3-Phospho-D-glycerate. Reaction R01512.
4. 3-Phospho-D-glycerate <=> 2-Phospho-D-glycerate. 2-Phospho-D-glycerate <=> 3-Phospho-D-glycerate (R01518, EC 5.4.2.11). Catalysed by 2,3-bisphosphoglycerate-dependent phosphoglycerate mutase: RX329_00750.
5. 2-Phospho-D-glycerate <=> Phosphoenolpyruvate. Reaction R00658.
6. Phosphoenolpyruvate => Pyruvate. ATP + Pyruvate <=> ADP + Phosphoenolpyruvate (R00200, EC 2.7.1.40). Catalysed by pyruvate kinase: pyk (RX329_07845).

Glycine cleavage system (module M00621, partly present)
1. Glycine + Lipoylprotein => [Protein]-S8-aminomethyldihydrolipoyllysine + CO2. Reaction R03425.
2. [Protein]-S8-aminomethyldihydrolipoyllysine + Tetrahydrofolate <=> Dihydrolipoylprotein + 5,10-Methylenetetrahydrofolate + Ammonia (R04125, EC 2.1.2.10). Catalysed by glycine cleavage system T protein (aminomethyltransferase): gcvT (RX329_15670).
3. Dihydrolipoylprotein => Lipoylprotein. Dihydrolipoylprotein + NAD+ <=> Lipoylprotein + NADH + H+ (R03815, EC 1.8.1.4). Catalysed by dihydrolipoyl dehydrogenase: lpdA (RX329_01920), lpdA (RX329_21650).
4. From the substrate of step 2: Glycine + Tetrahydrofolate => Ammonia + 5,10-Methylenetetrahydrofolate. Glycine + Tetrahydrofolate + NAD+ <=> 5,10-Methylenetetrahydrofolate + Ammonia + CO2 + NADH + H+ (R01221, EC 1.4.1.27). Catalysed by dihydrolipoyl dehydrogenase: lpdA; glycine cleavage system T protein (aminomethyltransferase): gcvT.

Serine biosynthesis, glycerate-3P => serine (module M00020, partly present)
1. 3-Phospho-D-glycerate => 3-Phosphonooxypyruvate. Reaction R01513.
2. 3-Phosphonooxypyruvate => O-Phospho-L-serine. O-Phospho-L-serine + 2-Oxoglutarate <=> 3-Phosphonooxypyruvate + L-Glutamate (R04173, EC 2.6.1.52). Catalysed by phosphoserine aminotransferase: RX329_06405.
3. O-Phospho-L-serine => L-Serine. O-Phospho-L-serine + H2O <=> L-Serine + Orthophosphate (R00582, EC 3.1.3.3). Catalysed by phosphoserine phosphatase: serB (RX329_11730).

C4-dicarboxylic acid cycle, NADP - malic enzyme type (module M00172, partly present)
1. Phosphoenolpyruvate => Oxaloacetate. Orthophosphate + Oxaloacetate <=> H2O + Phosphoenolpyruvate + CO2 (R00345, EC 4.1.1.31). Catalysed by phosphoenolpyruvate carboxylase: ppc (RX329_30385).
2. Oxaloacetate <=> (S)-Malate. Reaction R00343.
3. (S)-Malate <=> Pyruvate + CO2. Reaction R00216.
4. Pyruvate => Phosphoenolpyruvate. ATP + Pyruvate + Orthophosphate <=> AMP + Phosphoenolpyruvate + Diphosphate (R00206, EC 2.7.9.1). Catalysed by pyruvate, orthophosphate dikinase: ppdK (RX329_33620).

Further reactions
Acetyl-CoA => Malonyl-CoA. ATP + Acetyl-CoA + HCO3- <=> ADP + Orthophosphate + Malonyl-CoA (R00742, EC 6.4.1.2). Catalysed by acetyl-CoA carboxylase, biotin carboxylase subunit: accC (RX329_24720); acetyl-CoA carboxylase carboxyl transferase subunit beta: accD (RX329_00425).
Fumarate <=> (S)-Malate. (S)-Malate <=> Fumarate + H2O (R01082, EC 4.2.1.2). Catalysed by fumarate hydratase, class II: fumC (RX329_11660).
Succinate <=> Succinyl-CoA. ATP + Succinate + CoA <=> ADP + Orthophosphate + Succinyl-CoA (R00405, EC 6.2.1.5). Catalysed by succinyl-CoA synthetase alpha subunit: sucD (RX329_01900); succinyl-CoA synthetase beta subunit: sucC (RX329_01890).
10-Formyltetrahydrofolate => 5,10-Methenyltetrahydrofolate. 5,10-Methenyltetrahydrofolate + H2O <=> 10-Formyltetrahydrofolate + H+ (R01655, EC 3.5.4.9). Catalysed by methylenetetrahydrofolate dehydrogenase (NADP+) / methenyltetrahydrofolate cyclohydrolase: folD (RX329_01435).
5,10-Methenyltetrahydrofolate => 5,10-Methylenetetrahydrofolate. 5,10-Methylenetetrahydrofolate + NADP+ <=> 5,10-Methenyltetrahydrofolate + NADPH (R01220, EC 1.5.1.5). Catalysed by methylenetetrahydrofolate dehydrogenase (NADP+) / methenyltetrahydrofolate cyclohydrolase: folD.
2-Dehydro-3-deoxy-6-phospho-D-gluconate <=> D-Glyceraldehyde 3-phosphate + Pyruvate (R05605, EC 4.1.2.14). Catalysed by 2-dehydro-3-deoxyphosphogluconate aldolase / (4S)-4-hydroxy-2-oxoglutarate aldolase: eda (RX329_26470).
Pyruvate => Acetyl-CoA. Pyruvate + CoA + NAD+ <=> Acetyl-CoA + CO2 + NADH + H+ (R00209, EC 1.2.1.104). Catalysed by dihydrolipoyl dehydrogenase: lpdA.
2-Oxoglutarate => Succinyl-CoA. 2-Oxoglutarate + CoA + NAD+ <=> Succinyl-CoA + CO2 + NADH + H+ (R08549, EC 1.2.1.105). Catalysed by dihydrolipoyl dehydrogenase: lpdA; 2-oxoglutarate dehydrogenase E2 component (dihydrolipoamide succinyltransferase): odhB (RX329_01910).

Modules complete in this genome
Citrate cycle, second carbon oxidation, 2-oxoglutarate => oxaloacetate (M00011)
